formaldehyde assimilation III (dihydroxyacetone cycle) in an organism or community that the file does not name
Subsystem of output_pathwaytools_CFT073 (PaulineGHG/aucomana), a genome-scale metabolic model of an organism or community that the file does not name. It holds 10 reactions and 15 genes.

1. Fructose-bisphosphate aldolase class II (F16ALDOLASE-RXN)
   β-D-fructose 1,6-bisphosphate <-> glycerone phosphate + D-glyceraldehyde 3-phosphate  (cytosol)
   Genes: (c3503) or (c2623)

2. Triosephosphate isomerase (TRIOSEPISOMERIZATION-RXN)
   D-glyceraldehyde 3-phosphate <-> glycerone phosphate  (cytosol)
   Genes: c4871

3. Transketolase 1 (1TRANSKETO-RXN)
   D-sedoheptulose 7-phosphate + D-glyceraldehyde 3-phosphate <-> D-ribose 5-phosphate + D-xylulose 5-phosphate  (cytosol)
   Genes: (c4759) or (c3520) or (c2990)

4. Ribose 5-phosphate isomerase A (RIB5PISOM-RXN)
   D-ribose 5-phosphate <-> D-ribulose 5-phosphate  (cytosol)
   Genes: (c3495) or (c5096)

5. Ribulose-phosphate 3-epimerase (RIBULP3EPIM-RXN)
   D-ribulose 5-phosphate <-> D-xylulose 5-phosphate  (cytosol)
   Genes: c4156

6. Transketolase 1 (2TRANSKETO-RXN)
   D-erythrose 4-phosphate + D-xylulose 5-phosphate <-> β-D-fructofuranose 6-phosphate + D-glyceraldehyde 3-phosphate  (cytosol)
   Genes: (c4759) or (c3520) or (c2990)

7. Transaldolase B (TRANSALDOL-RXN)
   D-sedoheptulose 7-phosphate + D-glyceraldehyde 3-phosphate <-> β-D-fructofuranose 6-phosphate + D-erythrose 4-phosphate  (cytosol)
   Genes: (c0012) or (c2989)

8. Glyceraldehyde 3-phosphate dehydrogenase A (GAPOXNPHOSPHN-RXN)
   D-glyceraldehyde 3-phosphate + phosphate + NAD+ <-> H+ + 3-phospho-D-glyceroyl phosphate + NADH  (cytosol)
   Genes: (c1843) or (c2184)

9. Phosphoglycerate kinase (PHOSGLYPHOS-RXN)
   3-phospho-D-glycerate + ATP <-> 3-phospho-D-glyceroyl phosphate + ADP  (cytosol)
   Genes: c3504

10. Fructose-1,6-bisphosphatase (F16BDEPHOS-RXN)
   β-D-fructose 1,6-bisphosphate + H2O -> phosphate + β-D-fructofuranose 6-phosphate  (cytosol)
   Genes: c5329

Genes: c4759, c3520, c2990, c3503, c2623, c5329, c1843, c2184, c3504, c3495, c5096, c4156, c0012, c2989, c4871